filtered-Reactions.tbl (DriesClose/Validation-PaRMMoSaHN): benzoate biosynthesis II (CoA-independent, non-beta-oxidative)
Organism: an organism or community that the file does not name
7 reactions and 6 genes.

1. L-phenylalanine ammonia-lyase (trans-cinnamate-forming), EC 4.3.1.23, 4.3.1.25
   L-Phenylalanine -> NH3 + (E)-Cinnamate  (cytosol)
   Genes: OCPOBL_01410 or OCPOBL_11420 or OCPOBL_11455 or OCPOBL_11550 or OCPOBL_14640
   KEGG R00697; MetaNetX MNXR106649

2. 4-hydroxybenzaldehyde:NAD+ oxidoreductase, EC 1.2.1.28
   H2O + NAD + p-Hydroxybenzaldehyde <-> 2 H+ + NADH + 4-Hydroxybenzoate  (cytosol)
   KEGG R01293; MetaNetX MNXR105209

3. Benzaldehyde:NAD+ oxidoreductase, EC 1.2.1.28
   H2O + NAD + Benzaldehyde <-> 2 H+ + NADH + Benzoate  (cytosol)
   Genes: OCPOBL_10960
   KEGG R01419, R01486; MetaNetX MNXR96365

4. p-Methylbenzaldehyde:NADP+ oxidoreductase, EC 1.2.1.7
   H2O + NADP + p-Tolualdehyde <-> 2 H+ + NADPH + Toluate  (cytosol)
   Genes: OCPOBL_10960
   KEGG R05289; MetaNetX MNXR109459

5. rxn03934, EC 1.2.1.7
   H2O + NADP + o-Tolualdehyde <-> 2 H+ + NADPH + o-Toluate  (cytosol)
   Genes: OCPOBL_10960
   KEGG R05663; MetaNetX MNXR109745

6. rxn03935, EC 1.2.1.7
   H2O + NADP + m-Tolualdehyde <-> 2 H+ + NADPH + m-toluate  (cytosol)
   Genes: OCPOBL_10960
   KEGG R05664; MetaNetX MNXR109746

7. 3-hydroxybenzaldehyde:NAD+ oxidoreductase, EC 1.2.1.28
   H2O + NAD + 3-Hydroxybenzaldehyde <-> 2 H+ + NADH + 3-Hydroxybenzoate  (cytosol)
   KEGG R07667; MetaNetX MNXR111262